tRNA charging in an organism or community that the file does not name
Subsystem of iSDY_1059 (pascalaldo/bigg_models_data), a genome-scale metabolic model of an organism or community that the file does not name. It holds 22 reactions and 23 genes.
The model file names no subsystems; reactions are grouped by the subsystem or pathway that their identifiers have in BiGG, VMH, KEGG or MetaCyc, so a group may be only a fragment of its pathway.

1. Alanyl-tRNA synthetase, EC 6.1.1.7
   L-Alanine + ATP + tRNA(Ala) => L-Alanyl-tRNA(Ala) + AMP + Diphosphate  (cytosol)
   Genes: SDY_2893

2. Arginyl-tRNA synthetase, EC 6.1.1.19
   L-Arginine + ATP + tRNA(Arg) => AMP + L-Arginyl-tRNA(Arg) + Diphosphate  (cytosol)
   Genes: SDY_1180

3. Asparaginyl-tRNA synthetase, EC 6.1.1.22
   L-Asparagine + ATP + tRNA(Asn) => AMP + L-Asparaginyl-tRNA(Asn) + Diphosphate  (cytosol)
   Genes: SDY_2327

4. Aspartyl-tRNA synthetase, EC 6.1.1.12, 6.1.1.23
   L-Aspartate + ATP + tRNA(Asp) => AMP + L-Aspartyl-tRNA(Asp) + Diphosphate  (cytosol)
   Genes: SDY_1153

5. Cysteinyl-tRNA synthetase, EC 6.1.1.15, 6.1.1.16
   ATP + L-Cysteine + tRNA(Cys) => AMP + L-Cysteinyl-tRNA(Cys) + Diphosphate  (cytosol)
   Genes: SDY_0278

6. Glutaminyl-tRNA synthetase, EC 6.1.1.18
   ATP + L-Glutamine + tRNA(Gln) => AMP + L-Glutaminyl-tRNA(Gln) + Diphosphate  (cytosol)
   Genes: SDY_0614

7. Glycyl-tRNA synthetase, EC 6.1.1.14
   ATP + Glycine + tRNA(Gly) => AMP + Glycyl-tRNA(Gly) + Diphosphate  (cytosol)
   Genes: SDY_4345 and SDY_4344

8. Histidyl-tRNA synthetase, EC 6.1.1.21
   ATP + L-Histidine + tRNA(His) => AMP + L-Histidyl-tRNA(His) + Diphosphate  (cytosol)
   Genes: SDY_2710

9. Isoleucyl-tRNA synthetase, EC 6.1.1.5
   ATP + L-Isoleucine + tRNA(Ile) => AMP + L-Isoleucyl-tRNA(Ile) + Diphosphate  (cytosol)
   Genes: SDY_0048

10. Leucyl-tRNA synthetase, EC 6.1.1.4
   ATP + L-Leucine + tRNA(Leu) => AMP + L-Leucyl-tRNA(Leu) + Diphosphate  (cytosol)
   Genes: SDY_0564

11. Lysyl-tRNA synthetase, EC 6.1.1.6
   ATP + L-Lysine + tRNA(Lys) => AMP + L-Lysine-tRNA (Lys) + Diphosphate  (cytosol)
   Genes: SDY_3192

12. Methionyl-tRNA synthetase, EC 6.1.1.10
   ATP + L-Methionine + tRNA(Met) => AMP + L-Methionyl-tRNA (Met) + Diphosphate  (cytosol)
   Genes: SDY_2181

13. Methionyl-tRNA formyltransferase, EC 2.1.2.9
   10-Formyltetrahydrofolate + L-Methionyl-tRNA (Met) => N-Formylmethionyl-tRNA + H+ + 5,6,7,8-Tetrahydrofolate  (cytosol)
   Genes: SDY_3464

14. Phenylalanyl-tRNA synthetase, EC 6.1.1.20
   ATP + L-Phenylalanine + tRNA(Phe) => AMP + L-Phenylalanyl-tRNA(Phe) + Diphosphate  (cytosol)
   Genes: SDY_1808 and SDY_1809

15. Prolyl-tRNA synthetase, EC 6.1.1.15
   ATP + L-Proline + tRNA(Pro) => AMP + Diphosphate + L-Prolyl-tRNA(Pro)  (cytosol)
   Genes: SDY_0213

16. Seryl-tRNA synthetase, EC 6.1.1.11
   ATP + L-Serine + tRNA(Ser) => AMP + Diphosphate + L-Seryl-tRNA(Ser)  (cytosol)
   Genes: SDY_2368

17. Seryl-tRNA synthetase (selenocystein), EC 6.1.1.11
   ATP + L-Serine + tRNA(SeCys) => AMP + Diphosphate + L-Seryl-tRNA(Sec)  (cytosol)
   Genes: SDY_2368

18. selenocysteine synthase, EC 2.9.1.1
   Selenophosphate + L-Seryl-tRNA(Sec) => H+ + Phosphate + L-Selenocysteinyl-tRNA(Sec)  (cytosol)
   Genes: SDY_4212

19. Threonyl-tRNA synthetase, EC 6.1.1.3
   ATP + L-Threonine + tRNA(Thr) => AMP + Diphosphate + L-Threonyl-tRNA(Thr)  (cytosol)
   Genes: SDY_1814

20. Tryptophanyl-tRNA synthetase, EC 6.1.1.2
   ATP + tRNA(Trp) + L-Tryptophan => AMP + Diphosphate + L-Tryptophanyl-tRNA(Trp)  (cytosol)
   Genes: SDY_3695

21. tyrosyl-tRNA synthetase, EC 6.1.1.1
   ATP + tRNA(Tyr) + L-Tyrosine => AMP + Diphosphate + L-Tyrosyl-tRNA(Tyr)  (cytosol)
   Genes: SDY_1860

22. Valyl-tRNA synthetase, EC 6.1.1.9
   ATP + tRNA(Val) + L-Valine => AMP + Diphosphate + L-Valyl-tRNA(Val)  (cytosol)
   Genes: SDY_4282

Genes: SDY_2893, SDY_1180, SDY_2327, SDY_1153, SDY_0278, SDY_3464, SDY_0614, SDY_4345, SDY_4344, SDY_2710, SDY_0048, SDY_0564, SDY_3192, SDY_2181, SDY_1808, SDY_1809, SDY_0213, SDY_4212, SDY_2368, SDY_1814, SDY_3695, SDY_1860, SDY_4282